A KEGG organism pathway
Organism: Minicystis rosea (Prokaryotes > Bacteria > Myxococcota > Minicystis) (part 6 of 8)
Projected from a reference pathway through KEGG orthologs, so not all of it need apply to this organism.

Further reactions
(R)-3-Hydroxybutanoyl-CoA <=> Poly-beta-hydroxybutyrate. n (R)-3-Hydroxybutanoyl-CoA <=> Poly-beta-hydroxybutyrate + n CoA (R04254, EC 2.3.1.304). Catalysed by poly[(R)-3-hydroxyalkanoate] polymerase subunit PhaC: A7982_04145, A7982_05331, A7982_11444.
Crotonoyl-CoA <=> Butanoyl-CoA. Butanoyl-CoA + NAD+ <=> Crotonoyl-CoA + NADH + H+ (R01171, EC 1.3.1.44). Catalysed by enoyl-[acyl-carrier protein] reductase / trans-2-enoyl-CoA reductase (NAD+): A7982_13003.
Episterol <=> 5,7,24(28)-Ergostatrienol. Episterol + 2 Ferrocytochrome b5 + Oxygen + 2 H+ <=> 5,7,24(28)-Ergostatrienol + 2 Ferricytochrome b5 + 2 H2O (R07505). Catalysed by Delta7-sterol 5-desaturase: A7982_05543, A7982_06694, A7982_06884, A7982_09250.
3-Oxopropanoate <=> beta-Alanine. beta-Alanine + 2-Oxoglutarate <=> 3-Oxopropanoate + L-Glutamate (R00908, EC 2.6.1.19, 2.6.1.55). Catalysed by 4-aminobutyrate aminotransferase / (S)-3-amino-2-methylpropionate transaminase / 5-aminovalerate transaminase: A7982_09145, A7982_10243, A7982_12625; taurine---2-oxoglutarate transaminase: A7982_10630.
Methylmalonate <=> (R)-Methylmalonyl-CoA. Methylmalonate + CoA + ATP <=> (R)-Methylmalonyl-CoA + AMP + Diphosphate (R03383, EC 6.2.1.-). Catalysed by malonyl-CoA/methylmalonyl-CoA synthetase: A7982_08586.
Propanoyl-CoA <=> 2-Methylacetoacetyl-CoA. Propanoyl-CoA + Acetyl-CoA <=> CoA + 2-Methylacetoacetyl-CoA (R00927, EC 2.3.1.16). Catalysed by acetyl-CoA acyltransferase: A7982_10149, A7982_10506.
2,5-Dichloro-4-oxohex-2-enedioate <=> 2,5-Dichloro-carboxymethylenebut-2-en-4-olide. 2,5-Dichloro-carboxymethylenebut-2-en-4-olide + H2O <=> 2,5-Dichloro-4-oxohex-2-enedioate (R06835, EC 3.1.1.45). Catalysed by carboxymethylenebutenolidase: A7982_01100, A7982_04002, A7982_07616, A7982_08118, A7982_10247, A7982_10327, A7982_11040, A7982_13384, A7982_13431, A7982_13729.
L-Glutamate <=> L-Glutamine. L-Glutamine + H2O <=> L-Glutamate + Ammonia (R00256, EC 3.5.1.2, 6.3.5.5). Catalysed by carbamoyl-phosphate synthase large subunit: A7982_11442; carbamoyl-phosphate synthase small subunit: A7982_11441; phosphoribosylformylglycinamidine synthase subunit PurQ / glutaminase: A7982_08322.
L-Glutamate <=> D-Glutamate (R00260, EC 5.1.1.3). Catalysed by glutamate racemase: A7982_06650.
2-Oxoglutarate <=> L-Glutamate. 2 L-Glutamate + NADP+ <=> L-Glutamine + 2-Oxoglutarate + NADPH + H+ (R00114, EC 1.4.1.13). Catalysed by glutamate synthase (NADPH) small chain: A7982_11521.
L-Glutamate <=> (S)-1-Pyrroline-5-carboxylate. (S)-1-Pyrroline-5-carboxylate + NAD+ + 2 H2O <=> L-Glutamate + NADH + H+ (R00707, EC 1.2.1.88). Catalysed by 1-pyrroline-5-carboxylate dehydrogenase: A7982_04105.
2-Oxoglutarate <=> L-Glutamate. L-Glutamate + NAD+ + H2O <=> 2-Oxoglutarate + Ammonia + NADH + H+ (R00243, EC 1.4.1.3). Catalysed by glutamate dehydrogenase (NAD(P)+): A7982_06885.
(4R)-4-Hydroxy-2-oxoglutarate <=> L-erythro-4-Hydroxyglutamate. L-erythro-4-Hydroxyglutamate + 2-Oxoglutarate <=> (4R)-4-Hydroxy-2-oxoglutarate + L-Glutamate (R05052, EC 2.6.1.1). Catalysed by aspartate aminotransferase: A7982_01149, A7982_09970.
L-erythro-4-Hydroxyglutamate <=> L-1-Pyrroline-3-hydroxy-5-carboxylate. L-1-Pyrroline-3-hydroxy-5-carboxylate + NAD+ + 2 H2O <=> L-erythro-4-Hydroxyglutamate + NADH + H+ (R04444, EC 1.2.1.88). Catalysed by 1-pyrroline-5-carboxylate dehydrogenase: A7982_04105.
L-erythro-4-Hydroxyglutamate <=> L-1-Pyrroline-3-hydroxy-5-carboxylate. L-1-Pyrroline-3-hydroxy-5-carboxylate + NADP+ + 2 H2O <=> L-erythro-4-Hydroxyglutamate + NADPH + H+ (R04445, EC 1.2.1.88). Catalysed by 1-pyrroline-5-carboxylate dehydrogenase: A7982_04105.
L-erythro-4-Hydroxyglutamate <=> L-4-Hydroxyglutamate semialdehyde. L-erythro-4-Hydroxyglutamate + NADH + H+ <=> L-4-Hydroxyglutamate semialdehyde + NAD+ + H2O (R05051, EC 1.2.1.88). Catalysed by 1-pyrroline-5-carboxylate dehydrogenase: A7982_04105.
Glyoxylate <=> Glycolate. Glycolate + Acceptor <=> Glyoxylate + Reduced acceptor (R00476, EC 1.1.99.14). Catalysed by glycolate dehydrogenase FAD-linked subunit: A7982_01128, A7982_02037.
L-Serine + Glyoxylate <=> Glycine + Hydroxypyruvate. L-Serine + Pyruvate <=> Hydroxypyruvate + L-Alanine (R00585, EC 2.6.1.51). Catalysed by alanine-glyoxylate transaminase / serine-glyoxylate transaminase / serine-pyruvate transaminase: A7982_04647.
Glycine <=> L-2-Amino-3-oxobutanoic acid. Acetyl-CoA + Glycine <=> CoA + L-2-Amino-3-oxobutanoic acid (R00371, EC 2.3.1.29). Catalysed by glycine C-acetyltransferase: A7982_08278.
Glycine <=> L-Threonine. L-Threonine <=> Glycine + Acetaldehyde (R00751, EC 4.1.2.48). Catalysed by threonine aldolase: A7982_00552, A7982_13282.
L-Threonine <=> L-2-Amino-3-oxobutanoic acid. L-Threonine + NAD+ <=> L-2-Amino-3-oxobutanoic acid + NADH + H+ (R01465, EC 1.1.1.103). Catalysed by threonine 3-dehydrogenase: A7982_08276.
Acetate <=> Acetyl adenylate. ATP + Acetate <=> Diphosphate + Acetyl adenylate (R00316, EC 6.2.1.1). Catalysed by acetyl-CoA synthetase: A7982_02519, A7982_08337, A7982_09539.
Acetyl adenylate <=> Acetyl-CoA. Acetyl adenylate + CoA <=> AMP + Acetyl-CoA (R00236, EC 6.2.1.1). Catalysed by acetyl-CoA synthetase: A7982_02519, A7982_08337, A7982_09539.
Acetaldehyde <=> Acetate. Acetaldehyde + NAD+ + H2O <=> Acetate + NADH + H+ (R00710, EC 1.2.1.3). Catalysed by aldehyde dehydrogenase (NAD+): A7982_05804.
Acetaldehyde <=> Acetate. Acetaldehyde + NADP+ + H2O <=> Acetate + NADPH + H+ (R00711, EC 1.2.1.-). Catalysed by aldehyde dehydrogenase: A7982_11414.
Acetaldehyde <=> Phosphonoacetaldehyde. Phosphonoacetaldehyde + H2O <=> Acetaldehyde + Orthophosphate (R00747, EC 3.11.1.1). Catalysed by phosphonoacetaldehyde hydrolase: A7982_12021.
Phosphonoacetaldehyde <=> Phosphonoacetate. Phosphonoacetaldehyde + NAD+ + H2O <=> Phosphonoacetate + NADH + H+ (R04251, EC 1.2.1.-). Catalysed by phosphonoacetaldehyde dehydrogenase: A7982_05270.
Phosphonoacetate <=> Acetate. Phosphonoacetate + H2O <=> Acetate + Orthophosphate (R00318, EC 3.11.1.2). Catalysed by phosphonoacetate hydrolase: A7982_05269.
Acetyl phosphate <=> Acetate. Acetyl phosphate + H2O <=> Acetate + Orthophosphate (R00317, EC 3.6.1.7). Catalysed by acylphosphatase: A7982_09523.
Pyruvate <=> Acetyl-CoA. Pyruvate + CoA + NAD+ <=> Acetyl-CoA + CO2 + NADH + H+ (R00209, EC 1.2.1.104). Catalysed by pyruvate dehydrogenase E1 component subunit alpha: A7982_00245, A7982_02923, A7982_08667; pyruvate dehydrogenase E1 component subunit beta: A7982_00246, A7982_02922; dihydrolipoyl dehydrogenase: A7982_08670, A7982_11365; pyruvate dehydrogenase E2 component (dihydrolipoyllysine-residue acetyltransferase): A7982_00247, A7982_02920.
Pyruvate <=> (S)-Lactate. (S)-Lactate + NAD+ <=> Pyruvate + NADH + H+ (R00703, EC 1.1.1.27). Catalysed by L-lactate dehydrogenase: A7982_11944.
Pyruvate <=> L-Cysteine. L-Cysteine + H2O <=> Hydrogen sulfide + Pyruvate + Ammonia (R00782, EC 4.4.1.1). Catalysed by cystathionine gamma-lyase: A7982_11500.
L-Cystine <=> Thiocysteine. L-Cystine + H2O <=> Pyruvate + Ammonia + Thiocysteine (R02408, EC 4.4.1.1). Catalysed by cystathionine gamma-lyase: A7982_11500.
L-Cysteate <=> 3-Sulfopyruvate. L-Cysteate + 2-Oxoglutarate <=> 3-Sulfopyruvate + L-Glutamate (R02433, EC 2.6.1.1). Catalysed by aspartate aminotransferase: A7982_01149, A7982_09970.
D-Alanine <=> D-Alanyl-D-alanine. ATP + 2 D-Alanine <=> ADP + Orthophosphate + D-Alanyl-D-alanine (R01150, EC 6.3.2.4). Catalysed by D-alanine-D-alanine ligase: A7982_03732, A7982_05342, A7982_09691, A7982_12663.
Pyruvate <=> Mercaptopyruvate. Mercaptopyruvate + Thioredoxin <=> Hydrogen sulfide + Pyruvate + Thioredoxin disulfide (R03105, EC 2.8.1.2). Catalysed by thiosulfate/3-mercaptopyruvate sulfurtransferase: A7982_11397.
D-Cysteine <=> Pyruvate. D-Cysteine + H2O <=> Hydrogen sulfide + Ammonia + Pyruvate (R01874, EC 4.4.1.15). Catalysed by D-cysteine desulfhydrase: A7982_01510, A7982_05544, A7982_05697, A7982_10568.
Pyruvate <=> Acetate. Pyruvate + Ubiquinone + H2O <=> Acetate + Ubiquinol + CO2 (R03145, EC 1.2.5.1). Catalysed by pyruvate dehydrogenase (quinone): A7982_13236.
3-Sulfinylpyruvate <=> 3-Sulfino-L-alanine. 3-Sulfino-L-alanine + 2-Oxoglutarate <=> 3-Sulfinylpyruvate + L-Glutamate (R02619, EC 2.6.1.1). Catalysed by aspartate aminotransferase: A7982_01149, A7982_09970.
L-Cysteine + [Enzyme]-cysteine <=> [Enzyme]-S-sulfanylcysteine. [Enzyme]-cysteine + L-Cysteine <=> [Enzyme]-S-sulfanylcysteine + L-Alanine (R07460, EC 2.8.1.7). Catalysed by cysteine desulfurase: A7982_03001, A7982_04312, A7982_10763.
Taurine <=> Sulfoacetaldehyde. Taurine + 2-Oxoglutarate <=> Sulfoacetaldehyde + L-Glutamate (R01684, EC 2.6.1.55). Catalysed by taurine---2-oxoglutarate transaminase: A7982_10630.
Mercaptopyruvate <=> L-Cysteine. L-Cysteine + 2-Oxoglutarate <=> Mercaptopyruvate + Glutamate (R00896, EC 2.6.1.1). Catalysed by aspartate aminotransferase: A7982_01149, A7982_09970.
Phosphoenolpyruvate <=> Pyruvate. Nucleoside triphosphate + Pyruvate <=> NDP + Phosphoenolpyruvate (R02320, EC 2.7.1.40). Catalysed by pyruvate kinase: A7982_13544.
Oxaloacetate <=> L-Aspartate. L-Aspartate + H2O + Oxygen <=> Oxaloacetate + Ammonia + Hydrogen peroxide (R00357, EC 1.4.3.16). Catalysed by L-aspartate oxidase: A7982_09711.
Glyoxylate <=> Glycolate. Glycolate + NAD+ <=> Glyoxylate + NADH + H+ (R00717, EC 1.1.1.26). Catalysed by glyoxylate reductase: A7982_12188.
2-Oxoglutarate <=> Succinyl-CoA. 2-Oxoglutarate + CoA + NAD+ <=> Succinyl-CoA + CO2 + NADH + H+ (R08549, EC 1.2.1.105). Catalysed by 2-oxoglutarate dehydrogenase E1 component: A7982_00393; dihydrolipoyl dehydrogenase: A7982_08670, A7982_11365; 2-oxoglutarate dehydrogenase E2 component (dihydrolipoamide succinyltransferase): A7982_07166.
D-Glutamate <=> D-Glutamine. D-Glutamine + H2O <=> D-Glutamate + Ammonia (R01579, EC 3.5.1.2). Catalysed by phosphoribosylformylglycinamidine synthase subunit PurQ / glutaminase: A7982_08322.
trans,trans-Farnesyl diphosphate <=> Squalene. 2 trans,trans-Farnesyl diphosphate + NADPH + H+ <=> Squalene + 2 Diphosphate + NADP+ (R06223, EC 2.5.1.21). Catalysed by farnesyl-diphosphate farnesyltransferase: A7982_03038, A7982_08127.
trans,trans-Farnesyl diphosphate <=> (1E,4S,5E,7R)-Germacra-1(10),5-dien-11-ol. trans,trans-Farnesyl diphosphate + H2O <=> (1E,4S,5E,7R)-Germacra-1(10),5-dien-11-ol + Diphosphate (R07647, EC 4.2.3.22). Catalysed by germacradienol/geosmin synthase: A7982_08001.
Lanosterol <=> 4,4-Dimethyl-5alpha-cholesta-8,14,24-trien-3beta-ol. Lanosterol + 6 Reduced ferredoxin + 6 H+ + 3 Oxygen <=> 4,4-Dimethyl-5alpha-cholesta-8,14,24-trien-3beta-ol + Formate + 6 Oxidized ferredoxin + 4 H2O (R12323, EC 1.14.15.36). Catalysed by sterol 14alpha-demethylase: A7982_00879.
Zymosterol <=> 5alpha-Cholesta-7,24-dien-3beta-ol (R04804, EC 5.3.3.5). Catalysed by cholestenol Delta-isomerase: A7982_02974.
5'-Methylthioadenosine <=> 5'-S-Methyl-5'-thioinosine. 5'-Methylthioadenosine + H2O <=> 5'-S-Methyl-5'-thioinosine + Ammonia (R09660, EC 3.5.4.31). Catalysed by 5-methylthioadenosine/S-adenosylhomocysteine deaminase: A7982_01587.
Succinate semialdehyde <=> 2,4-Dihydroxyhept-2-enedioate. Succinate semialdehyde + Pyruvate <=> 2,4-Dihydroxyhept-2-enedioate (R01647, EC 4.1.2.52). Catalysed by 4-hydroxy-2-oxoheptanedioate aldolase: A7982_10428.
2-Hydroxy-2,4-pentadienoate <=> 2-Hydroxy-6-oxonona-2,4-diene-1,9-dioate. 2-Hydroxy-2,4-pentadienoate + Succinate <=> 2-Hydroxy-6-oxonona-2,4-diene-1,9-dioate + H2O (R02603, EC 3.7.1.14). Catalysed by 2-hydroxy-6-oxonona-2,4-dienedioate hydrolase: A7982_09025.
2-Methylpropanoyl-CoA <=> 2-Methylprop-2-enoyl-CoA. 2-Methylpropanoyl-CoA + Acceptor <=> 2-Methylprop-2-enoyl-CoA + Reduced acceptor (R02661, EC 1.3.8.7). Catalysed by acyl-CoA dehydrogenase: A7982_01742, A7982_02765, A7982_05426, A7982_06984, A7982_09594, A7982_10595.
2-Methylprop-2-enoyl-CoA <=> (S)-3-Hydroxyisobutyryl-CoA. 2-Methylprop-2-enoyl-CoA + H2O <=> (S)-3-Hydroxyisobutyryl-CoA (R04224, EC 4.2.1.17). Catalysed by 3-hydroxyacyl-CoA dehydrogenase / enoyl-CoA hydratase / 3-hydroxybutyryl-CoA epimerase: A7982_03091, A7982_10148.
(S)-3-Hydroxyisobutyrate <=> (S)-Methylmalonate semialdehyde. (S)-3-Hydroxyisobutyrate + NAD+ <=> (S)-Methylmalonate semialdehyde + NADH + H+ (R05066, EC 1.1.1.31). Catalysed by 3-hydroxyisobutyrate dehydrogenase: A7982_12036.
(S)-Methylmalonate semialdehyde <=> Propanoyl-CoA. (S)-Methylmalonate semialdehyde + CoA + NAD+ <=> Propanoyl-CoA + CO2 + NADH + H+ (R00935, EC 1.2.1.27). Catalysed by malonate-semialdehyde dehydrogenase (acetylating) / methylmalonate-semialdehyde dehydrogenase: A7982_13390.
(S)-Methylmalonate semialdehyde <=> Methylmalonate. (S)-Methylmalonate semialdehyde + NAD+ + H2O <=> Methylmalonate + NADH + H+ (R03869, EC 1.2.1.3). Catalysed by aldehyde dehydrogenase (NAD+): A7982_05804.
(S)-Methylmalonate semialdehyde <=> L-3-Aminoisobutanoate. L-3-Aminoisobutanoate + 2-Oxoglutarate <=> (S)-Methylmalonate semialdehyde + L-Glutamate (R04188, EC 2.6.1.22). Catalysed by 4-aminobutyrate aminotransferase / (S)-3-amino-2-methylpropionate transaminase / 5-aminovalerate transaminase: A7982_09145, A7982_10243, A7982_12625.
Phenylpyruvate <=> 2-Hydroxyphenylacetate. Phenylpyruvate + Oxygen <=> 2-Hydroxyphenylacetate + CO2 (R01372, EC 1.13.11.27). Catalysed by 4-hydroxyphenylpyruvate dioxygenase: A7982_01351, A7982_12504.
2-Phenylacetamide <=> Phenylacetic acid. 2-Phenylacetamide + H2O <=> Phenylacetic acid + Ammonia (R02540, EC 3.5.1.4). Catalysed by amidase: A7982_11508, A7982_12871.
L-Phenylalanine <=> 2-Phenylacetamide. L-Phenylalanine + Oxygen <=> 2-Phenylacetamide + CO2 (R00698, EC 1.11.1.21). Catalysed by catalase-peroxidase: A7982_08168.
L-Phenylalanine <=> Phenethylamine. L-Phenylalanine <=> Phenethylamine + CO2 (R00699, EC 4.1.1.28). Catalysed by aromatic-L-amino-acid/L-tryptophan decarboxylase: A7982_09968, A7982_11023, A7982_13446.
(S)-4-Hydroxymandelate <=> 4-Hydroxyphenylglyoxylate. (S)-4-Hydroxymandelate + Oxygen <=> 4-Hydroxyphenylglyoxylate + Hydrogen peroxide (R06633, EC 1.1.3.46). Catalysed by 4-hydroxymandelate oxidase: A7982_09601.
Mandelonitrile <=> Prunasin. Prunasin + H2O <=> Mandelonitrile + D-Glucose (R02558, EC 3.2.1.21). Catalysed by beta-glucosidase: A7982_03348, A7982_05153, A7982_10784.
Prunasin <=> Amygdalin. Prunasin + D-Glucose <=> Amygdalin + H2O (R02985, EC 3.2.1.21). Catalysed by beta-glucosidase: A7982_03348, A7982_05153, A7982_10784.
Quercetin <=> Isoquercitrin. Isoquercitrin + H2O <=> Quercetin + beta-D-Glucose (R13065, EC 3.2.1.21). Catalysed by beta-glucosidase: A7982_03348, A7982_05153, A7982_10784.
Ferulate <=> Feruloyl-CoA. Ferulate + CoA + ATP <=> Feruloyl-CoA + Products of ATP breakdown (R05744, EC 6.2.1.34). Catalysed by trans-feruloyl-CoA synthase: A7982_04802.
4-Coumaryl alcohol <=> p-Hydroxyphenyl lignin (R04007, EC 1.11.1.21). Catalysed by catalase-peroxidase: A7982_08168.
Coniferyl alcohol <=> Guaiacyl lignin (R02596, EC 1.11.1.21). Catalysed by catalase-peroxidase: A7982_08168.
Sinapyl alcohol <=> Syringyl lignin (R03919, EC 1.11.1.21). Catalysed by catalase-peroxidase: A7982_08168.
Itaconate <=> Itaconyl-CoA. ATP + Itaconate + CoA <=> ADP + Orthophosphate + Itaconyl-CoA (R02404, EC 6.2.1.5). Catalysed by succinyl-CoA synthetase alpha subunit: A7982_08794; succinyl-CoA synthetase beta subunit: A7982_08795.
6-Deoxy-5-ketofructose 1-phosphate <=> 2-Amino-3,7-dideoxy-D-threo-hept-6-ulosonic acid. L-Aspartate 4-semialdehyde + 6-Deoxy-5-ketofructose 1-phosphate <=> 2-Amino-3,7-dideoxy-D-threo-hept-6-ulosonic acid + Hydroxypyruvaldehyde phosphate (R08568, EC 2.2.1.10). Catalysed by fructose-bisphosphate aldolase / 2-amino-3,7-dideoxy-D-threo-hept-6-ulosonate synthase: A7982_01287.
D-Fructose 6-phosphate <=> D-Fructose 1,6-bisphosphate. Diphosphate + D-Fructose 6-phosphate <=> Orthophosphate + D-Fructose 1,6-bisphosphate (R00764, EC 2.7.1.90). Catalysed by ATP-dependent phosphofructokinase / diphosphate-dependent phosphofructokinase: A7982_07119, A7982_07630, A7982_09421.
D-Ribulose 5-phosphate <=> D-Ribulose. ATP + D-Ribulose <=> ADP + D-Ribulose 5-phosphate (R01526, EC 2.7.1.47). Catalysed by D-ribulokinase: A7982_05263.
GTP <=> GMP. GTP + H2O <=> GMP + Diphosphate (R00426, EC 3.6.1.9). Catalysed by nucleoside triphosphate diphosphatase: A7982_06737.
GTP <=> Guanosine 3'-diphosphate 5'-triphosphate. ATP + GTP <=> AMP + Guanosine 3'-diphosphate 5'-triphosphate (R00429, EC 2.7.6.5). Catalysed by GTP diphosphokinase / guanosine-3',5'-bis(diphosphate) 3'-diphosphatase: A7982_03051, A7982_03130.
Guanosine 3'-diphosphate 5'-triphosphate <=> Guanosine 3',5'-bis(diphosphate). Guanosine 3'-diphosphate 5'-triphosphate + H2O <=> Guanosine 3',5'-bis(diphosphate) + Orthophosphate (R03409, EC 3.6.1.11, 3.6.1.40). Catalysed by exopolyphosphatase / guanosine-5'-triphosphate,3'-diphosphate pyrophosphatase: A7982_00416, A7982_04734.
Guanosine 3',5'-bis(diphosphate) <=> GDP. Guanosine 3',5'-bis(diphosphate) + H2O <=> GDP + Diphosphate (R00336, EC 3.1.7.2). Catalysed by GTP diphosphokinase / guanosine-3',5'-bis(diphosphate) 3'-diphosphatase: A7982_03051, A7982_03130.
GDP <=> GTP. GTP + Pyruvate <=> GDP + Phosphoenolpyruvate (R00430, EC 2.7.1.40). Catalysed by pyruvate kinase: A7982_13544.
GTP <=> 3',5'-Cyclic GMP. GTP <=> 3',5'-Cyclic GMP + Diphosphate (R00434, EC 4.6.1.1). Catalysed by adenylate cyclase: A7982_01627, A7982_09377, A7982_09732.
Guanine <=> GMP. GMP + Diphosphate <=> Guanine + 5-Phospho-alpha-D-ribose 1-diphosphate (R01229, EC 2.4.2.8). Catalysed by hypoxanthine phosphoribosyltransferase: A7982_09029.
Xanthine <=> Xanthosine 5'-phosphate. Xanthosine 5'-phosphate + Diphosphate <=> Xanthine + 5-Phospho-alpha-D-ribose 1-diphosphate (R02142, EC 2.4.2.8). Catalysed by hypoxanthine phosphoribosyltransferase: A7982_09029.
Xanthosine 5'-phosphate <=> Xanthosine. Xanthosine 5'-phosphate + H2O <=> Xanthosine + Orthophosphate (R02719, EC 3.1.3.5). Catalysed by 5'-nucleotidase: A7982_04601, A7982_06608; 5'/3'-nucleotidase: A7982_02566; 5'-nucleotidase / UDP-sugar diphosphatase: A7982_06721, A7982_09170.
Xanthosine <=> Xanthine. Xanthosine + Orthophosphate <=> Xanthine + alpha-D-Ribose 1-phosphate (R02297, EC 2.4.2.1). Catalysed by purine-nucleoside phosphorylase: A7982_07637; purine-nucleoside phosphorylase: A7982_01477.
dGTP <=> dGMP. dGTP + H2O <=> dGMP + Diphosphate (R01855, EC 3.6.1.-). Catalysed by XTP/dITP diphosphohydrolase: A7982_09789.
Deoxyguanosine <=> dGMP. dGMP + H2O <=> Deoxyguanosine + Orthophosphate (R01968, EC 3.1.3.5). Catalysed by 5'-nucleotidase: A7982_04601, A7982_06608; 5'/3'-nucleotidase: A7982_02566; 5'-nucleotidase / UDP-sugar diphosphatase: A7982_06721, A7982_09170.
Deoxyguanosine <=> Guanine. Deoxyguanosine + Orthophosphate <=> Guanine + 2-Deoxy-D-ribose 1-phosphate (R01969, EC 2.4.2.1). Catalysed by purine-nucleoside phosphorylase: A7982_07637; purine-nucleoside phosphorylase: A7982_01477.
Tetrahydrofolate <=> 10-Formyltetrahydrofolate. 10-Formyltetrahydrofolate + H2O <=> Formate + Tetrahydrofolate (R00944, EC 3.5.1.10). Catalysed by formyltetrahydrofolate deformylase: A7982_06599.
Folinic acid <=> 5,10-Methenyltetrahydrofolate. ATP + Folinic acid + H+ <=> ADP + Orthophosphate + 5,10-Methenyltetrahydrofolate (R02301, EC 6.3.3.2). Catalysed by 5-formyltetrahydrofolate cyclo-ligase: A7982_12896.
Tetrahydrofolate <=> 10-Formyltetrahydrofolate. L-Methionyl-tRNA + 10-Formyltetrahydrofolate <=> Tetrahydrofolate + N-Formylmethionyl-tRNA (R03940, EC 2.1.2.9). Catalysed by methionyl-tRNA formyltransferase: A7982_04172, A7982_09467.
Tetrahydrofolate <=> 5,10-Methenyltetrahydrofolate. 5'-Phosphoribosylglycinamide + 5,10-Methenyltetrahydrofolate + H2O <=> 5'-Phosphoribosyl-N-formylglycinamide + Tetrahydrofolate (R04326, EC 2.1.2.2). Catalysed by phosphoribosylglycinamide formyltransferase 1: A7982_08884.
Methanethiol <=> Hydrogen sulfide. Methanethiol + Oxygen + H2O <=> Hydrogen sulfide + Formaldehyde + Hydrogen peroxide (R01851, EC 1.8.3.4). Catalysed by methanethiol oxidase: A7982_11720.
Thiosulfate <=> Sulfite. Thiosulfate + Cyanide ion <=> Sulfite + Thiocyanate (R01931, EC 2.8.1.1). Catalysed by thiosulfate/3-mercaptopyruvate sulfurtransferase: A7982_11397.
Adenylyl sulfate <=> P1,P4-Bis(5'-adenosyl)tetraphosphate. Adenylyl sulfate + ATP <=> Sulfate + P1,P4-Bis(5'-adenosyl)tetraphosphate (R01618, EC 2.7.7.53). Catalysed by ATP adenylyltransferase: A7982_10336, A7982_12673.
Adenosine <=> Adenine. Adenosine + Orthophosphate <=> Adenine + alpha-D-Ribose 1-phosphate (R01561, EC 2.4.2.1). Catalysed by purine-nucleoside phosphorylase: A7982_07637; purine-nucleoside phosphorylase: A7982_01477; purine-nucleoside/S-methyl-5'-thioadenosine phosphorylase / adenosine deaminase: A7982_10077.
AMP <=> Adenine. AMP + Diphosphate <=> Adenine + 5-Phospho-alpha-D-ribose 1-diphosphate (R00190, EC 2.4.2.7). Catalysed by adenine phosphoribosyltransferase: A7982_02565.
P1,P4-Bis(5'-adenosyl)tetraphosphate <=> ADP. ADP + ATP <=> Orthophosphate + P1,P4-Bis(5'-adenosyl)tetraphosphate (R00126, EC 2.7.7.53). Catalysed by ATP adenylyltransferase: A7982_10336, A7982_12673.
ATP <=> AMP. ATP + H2O <=> AMP + Diphosphate (R00087, EC 3.6.1.9). Catalysed by nucleoside triphosphate diphosphatase: A7982_06737.
ATP <=> 3',5'-Cyclic AMP. ATP <=> 3',5'-Cyclic AMP + Diphosphate (R00089, EC 4.6.1.1). Catalysed by adenylate cyclase: A7982_01627, A7982_09377, A7982_09732.
3',5'-Cyclic AMP <=> AMP. 3',5'-Cyclic AMP + H2O <=> AMP (R00191, EC 3.1.4.53). Catalysed by 3',5'-cyclic-AMP phosphodiesterase: A7982_00106, A7982_05706, A7982_13090.
dATP <=> dADP. dATP + Pyruvate <=> dADP + Phosphoenolpyruvate (R01138, EC 2.7.1.40). Catalysed by pyruvate kinase: A7982_13544.
dADP <=> dAMP. ATP + dAMP <=> ADP + dADP (R01547, EC 2.7.4.3). Catalysed by adenylate kinase: A7982_09505.
dAMP <=> Deoxyadenosine. dAMP + H2O <=> Deoxyadenosine + Orthophosphate (R02088, EC 3.1.3.5). Catalysed by 5'-nucleotidase: A7982_04601, A7982_06608; 5'/3'-nucleotidase: A7982_02566; 5'-nucleotidase / UDP-sugar diphosphatase: A7982_06721, A7982_09170.
Deoxyadenosine <=> Deoxyinosine. Deoxyadenosine + H2O <=> Deoxyinosine + Ammonia (R02556, EC 3.5.4.4). Catalysed by adenosine deaminase: A7982_04932, A7982_09424.
Deoxyadenosine <=> Adenine. Deoxyadenosine + Orthophosphate <=> Adenine + 2-Deoxy-D-ribose 1-phosphate (R02557, EC 2.4.2.1). Catalysed by purine-nucleoside phosphorylase: A7982_07637; purine-nucleoside phosphorylase: A7982_01477.
dAMP <=> Deoxyadenosine. ATP + Deoxyadenosine <=> ADP + dAMP (R02089, EC 2.7.1.76). Catalysed by deoxyadenosine/deoxycytidine kinase: A7982_07736.
L-Methionine <=> L-Methionine S-oxide. L-Methionine + Thioredoxin disulfide + H2O <=> L-Methionine S-oxide + Thioredoxin (R02025, EC 1.8.4.14). Catalysed by L-methionine (R)-S-oxide reductase: A7982_10844.
Cob(I)yrinate a,c diamide <=> Adenosyl cobyrinate a,c diamide. Cob(I)yrinate a,c diamide + ATP <=> Adenosyl cobyrinate a,c diamide + Triphosphate (R05220, EC 2.5.1.17). Catalysed by cob(I)alamin adenosyltransferase: A7982_02324.
1-(5'-Phosphoribosyl)-5-amino-4-imidazolecarboxamide <=> 5-Amino-4-imidazolecarboxyamide. 1-(5'-Phosphoribosyl)-5-amino-4-imidazolecarboxamide + Diphosphate <=> 5-Amino-4-imidazolecarboxyamide + 5-Phospho-alpha-D-ribose 1-diphosphate (R04378, EC 2.4.2.7). Catalysed by adenine phosphoribosyltransferase: A7982_02565.
Hypoxanthine <=> Deoxyinosine. Deoxyinosine + Orthophosphate <=> Hypoxanthine + 2-Deoxy-D-ribose 1-phosphate (R02748, EC 2.4.2.1). Catalysed by purine-nucleoside phosphorylase: A7982_07637; purine-nucleoside phosphorylase: A7982_01477.
IMP <=> Hypoxanthine. IMP + Diphosphate <=> Hypoxanthine + 5-Phospho-alpha-D-ribose 1-diphosphate (R01132, EC 2.4.2.8). Catalysed by hypoxanthine phosphoribosyltransferase: A7982_09029.
IMP <=> GMP. IMP + Ammonia + NADP+ <=> GMP + NADPH + H+ (R01134, EC 1.7.1.7). Catalysed by GMP reductase: A7982_02751.
all-trans-Neurosporene <=> Chloroxanthin. all-trans-Neurosporene + H2O <=> Chloroxanthin (R07532, EC 4.2.1.131). Catalysed by carotenoid 1,2-hydratase: A7982_08936.
Chloroxanthin <=> Demethylspheroidene (R07534, EC 1.3.99.27). Catalysed by 1-hydroxycarotenoid 3,4-desaturase: A7982_08935.
Spheroidene <=> Hydroxyspheroidene. Spheroidene + H2O <=> Hydroxyspheroidene (R07536, EC 4.2.1.131). Catalysed by carotenoid 1,2-hydratase: A7982_08936.
Spheroidenone <=> Hydroxyspheroidenone. Spheroidenone + H2O <=> Hydroxyspheroidenone (R07539, EC 4.2.1.131). Catalysed by carotenoid 1,2-hydratase: A7982_08936.
Dimethylallyl diphosphate <=> tRNA containing 6-isopentenyladenosine. Dimethylallyl diphosphate + tRNA adenine <=> Diphosphate + tRNA containing 6-isopentenyladenosine (R01122, EC 2.5.1.75). Catalysed by tRNA dimethylallyltransferase: A7982_10308.
3-Methyl-2-oxobutanoic acid <=> L-Valine. L-Valine + Pyruvate <=> 3-Methyl-2-oxobutanoic acid + L-Alanine (R01215, EC 2.6.1.66). Catalysed by alanine-synthesizing transaminase: A7982_03608, A7982_12758.
3-Methyl-2-oxobutanoic acid <=> L-Valine. L-Valine + H2O + NAD+ <=> 3-Methyl-2-oxobutanoic acid + Ammonia + NADH + H+ (R01434, EC 1.4.1.9). Catalysed by leucine dehydrogenase: A7982_09767.
(S)-3-Methyl-2-oxopentanoic acid <=> L-Isoleucine. L-Isoleucine + NAD+ + H2O <=> (S)-3-Methyl-2-oxopentanoic acid + Ammonia + NADH + H+ (R02196, EC 1.4.1.9). Catalysed by leucine dehydrogenase: A7982_09767.
D-Fructose <=> D-Fructose 6-phosphate. ATP + D-Fructose <=> ADP + D-Fructose 6-phosphate (R00760, EC 2.7.1.4). Catalysed by fructokinase: A7982_12664.
D-Fructose 1-phosphate <=> Glycerone phosphate. D-Fructose 1-phosphate <=> Glycerone phosphate + D-Glyceraldehyde (R02568, EC 4.1.2.13). Catalysed by fructose-bisphosphate aldolase, class I: A7982_12214; fructose-bisphosphate aldolase / 2-amino-3,7-dideoxy-D-threo-hept-6-ulosonate synthase: A7982_01287.
beta-D-Glucose <=> beta-D-Glucose 6-phosphate. ATP + beta-D-Glucose <=> ADP + beta-D-Glucose 6-phosphate (R01600, EC 2.7.1.2). Catalysed by glucokinase: A7982_01065.
beta-D-Glucose <=> beta-D-Glucose 6-phosphate. Polyphosphate + beta-D-Glucose <=> Polyphosphate + beta-D-Glucose 6-phosphate (R02187, EC 2.7.1.63). Catalysed by polyphosphate glucokinase: A7982_09717.
CTP <=> CMP. CTP + H2O <=> CMP + Diphosphate (R00515, EC 3.6.1.9, 3.6.1.-). Catalysed by nucleoside triphosphate diphosphatase: A7982_06737; nucleoside triphosphate pyrophosphatase: A7982_12205.
CMP <=> Cytidine. CMP + H2O <=> Cytidine + Orthophosphate (R00511, EC 3.1.3.5). Catalysed by 5'-nucleotidase: A7982_04601, A7982_06608; 5'/3'-nucleotidase: A7982_02566; 5'-nucleotidase / UDP-sugar diphosphatase: A7982_06721, A7982_09170.
Cytidine <=> Uridine. Cytidine + H2O <=> Uridine + Ammonia (R01878, EC 3.5.4.5). Catalysed by cytidine deaminase: A7982_07638.
Malonate <=> Malonyl-CoA. ATP + Malonate + CoA <=> AMP + Diphosphate + Malonyl-CoA (R12300, EC 6.2.1.76, 6.2.1.-). Catalysed by malonyl-CoA/methylmalonyl-CoA synthetase: A7982_08586.
Cytidine <=> Cytosine. Cytidine + Orthophosphate <=> Cytosine + alpha-D-Ribose 1-phosphate (R02296, EC 2.4.2.2). Catalysed by pyrimidine-nucleoside phosphorylase: A7982_01115.
CMP <=> Cytidine. ATP + Cytidine <=> ADP + CMP (R00513, EC 2.7.1.48). Catalysed by uridine kinase: A7982_08594.
CMP <=> Cytidine. UTP + Cytidine <=> UDP + CMP (R00516). Catalysed by uridine kinase: A7982_08594.
CMP <=> Cytidine. GTP + Cytidine <=> GDP + CMP (R00517, EC 2.7.1.48). Catalysed by uridine kinase: A7982_08594.
CMP <=> Cytidine. dATP + Cytidine <=> dADP + CMP (R01548). Catalysed by uridine kinase: A7982_08594.
CMP <=> Cytidine. dGTP + Cytidine <=> dGDP + CMP (R02091). Catalysed by uridine kinase: A7982_08594.
CMP <=> Cytidine. dCTP + Cytidine <=> dCDP + CMP (R02371). Catalysed by uridine kinase: A7982_08594.
CMP <=> Cytidine. dUTP + Cytidine <=> dUDP + CMP (R02372). Catalysed by uridine kinase: A7982_08594.
CDP <=> CMP. ATP + CMP <=> ADP + CDP (R00512, EC 2.7.4.25). Catalysed by CMP/dCMP kinase: A7982_12694.
dUDP <=> dUMP. ATP + dUMP <=> ADP + dUDP (R02098, EC 2.7.4.9). Catalysed by dTMP kinase: A7982_07064.
dUMP <=> dCMP. dCMP + H2O <=> dUMP + Ammonia (R01663, EC 3.5.4.12). Catalysed by dCMP deaminase: A7982_10045.
L-Lysine <=> (3S)-3,6-Diaminohexanoate (R00461, EC 5.4.3.2). Catalysed by lysine 2,3-aminomutase: A7982_01933, A7982_08488.
(3S)-3,6-Diaminohexanoate <=> (3S,5S)-3,5-Diaminohexanoate (R03275, EC 5.4.3.3). Catalysed by beta-lysine 5,6-aminomutase alpha subunit: A7982_03845; beta-lysine 5,6-aminomutase beta subunit: A7982_03847.
(3S,5S)-3,5-Diaminohexanoate <=> (S)-5-Amino-3-oxohexanoic acid. (3S,5S)-3,5-Diaminohexanoate + H2O + NAD+ <=> (S)-5-Amino-3-oxohexanoic acid + Ammonia + NADH + H+ (R03349, EC 1.4.1.11). Catalysed by L-erythro-3,5-diaminohexanoate dehydrogenase: A7982_05652.
(S)-5-Amino-3-oxohexanoic acid <=> L-3-Aminobutyryl-CoA. (S)-5-Amino-3-oxohexanoic acid + Acetyl-CoA <=> L-3-Aminobutyryl-CoA + Acetoacetate (R10564, EC 2.3.1.247). Catalysed by 3-keto-5-aminohexanoate cleavage enzyme: A7982_06888, A7982_13257.
D-Lysine <=> (2R,5S)-2,5-Diaminohexanoate (R02852, EC 5.4.3.3). Catalysed by beta-lysine 5,6-aminomutase alpha subunit: A7982_03845; beta-lysine 5,6-aminomutase beta subunit: A7982_03847.
L-Serine <=> Dehydroalanine. L-Serine <=> Dehydroalanine + H2O (R00590, EC 4.3.1.17). Catalysed by L-serine dehydratase: A7982_06701.
L-Serine <=> L-Cysteine. L-Serine + Hydrogen sulfide <=> L-Cysteine + H2O (R00891, EC 4.2.1.22). Catalysed by cystathionine beta-synthase: A7982_06310, A7982_10099, A7982_12848.
L-Serine <=> 5,10-Methylenetetrahydromethanopterin. L-Serine + 5,6,7,8-Tetrahydromethanopterin <=> 5,10-Methylenetetrahydromethanopterin + Glycine + H2O (R09099, EC 2.1.2.1). Catalysed by glycine hydroxymethyltransferase: A7982_07167.
Chitin <=> N-Acetyl-D-glucosamine. Chitin + H2O <=> N-Acetyl-D-glucosamine + Chitin (R01206, EC 3.2.1.14). Catalysed by chitinase: A7982_01848, A7982_13905, A7982_13912.
N-Acetyl-D-glucosamine <=> N-Acetyl-alpha-D-glucosamine 1-phosphate. N-Acetyl-D-glucosamine + ATP <=> N-Acetyl-alpha-D-glucosamine 1-phosphate + ADP (R08968, EC 2.7.1.162, 2.7.1.-). Catalysed by N-acetylmuramate 1-kinase: A7982_07521.
Chitin <=> Chitobiose. Chitin + H2O <=> Chitobiose + Chitin (R02334, EC 3.2.1.14). Catalysed by chitinase: A7982_01848, A7982_13905, A7982_13912.
Chitobiose <=> N-Acetyl-D-glucosamine. Chitobiose + H2O <=> 2 N-Acetyl-D-glucosamine (R00022, EC 3.2.1.52). Catalysed by beta-N-acetylhexosaminidase: A7982_04006.
Uroporphyrinogen I <=> Coproporphyrinogen I. Uroporphyrinogen I <=> Coproporphyrinogen I + 4 CO2 (R04972, EC 4.1.1.37). Catalysed by uroporphyrinogen decarboxylase: A7982_09142.
Heme <=> Heme O. Heme + H2O + trans,trans-Farnesyl diphosphate <=> Heme O + Diphosphate (R07411, EC 2.5.1.141). Catalysed by heme o synthase: A7982_03466.
Heme O <=> Heme A. Heme O + H2O + 2 Acceptor <=> Heme A + 2 Reduced acceptor (R07412, EC 1.17.99.9). Catalysed by heme a synthase: A7982_00307.
L-Proline <=> Hydroxyproline. L-Proline + 2-Oxoglutarate + Oxygen <=> Hydroxyproline + Succinate + CO2 (R01252, EC 1.14.11.2). Catalysed by prolyl 4-hydroxylase: A7982_10649.

This pathway is Metabolic pathways - Minicystis rosea.
KEGG pathway mrm01100
